Biosynthesis of ansamycins in Corynebacterium pseudotuberculosis 3/99-5
Subsystem of Path2Models BMID000000140262, a genome-scale metabolic model of Corynebacterium pseudotuberculosis 3/99-5. It holds 1 reaction and 1 gene.
The model assigns no subsystems; reactions are grouped by the KEGG pathway of their KEGG reaction, so a group may be only a fragment of its pathway. Arrows are two-way because the pipeline did not curate directions.

- sedoheptulose 7-phosphate(2-) + 1-deoxy-1-imino-D-erythrose 4-phosphate <-> 3-amino-3-deoxy-D-fructose 6-phosphate + D-ribose 5-phosphate in the intracellular. sedoheptulose-7-phosphate:D-glyceraldehyde-3-phosphate glycolaldehydetransferase (EC 2.2.1.-, 2.2.1.1), encoded by Cp3995_1122.